Cardiolipin Biosynthesis CL(16:1(9Z)/20:5(5Z,8Z,11Z,14Z,17Z)/22:6(4Z,7Z,10Z,13Z,16Z,19Z)/22:5(4Z,7Z,10Z,13Z,16Z)) (SMP0285666)

Organism: Mus musculus
Category: Metabolite Pathway / Metabolic

Description:
Cardiolipin (CL) is an important component of the inner mitochondrial membrane where it constitutes about 20% of the total lipid composition. It is essential for the optimal function of numerous enzymes that are involved in mitochondrial energy metabolism (Wikipedia). Cardiolipin biosynthesis occurs mainly in the mitochondria, but there also exists an alternative synthesis route for CDP-diacylglycerol that takes place in the endoplasmic reticulum. This second route may supplement this pathway. All membrane-localized enzymes are coloured dark green in the image. First, dihydroxyacetone phosphate (or glycerone phosphate) from glycolysis is used by the cytosolic enzyme glycerol-3-phosphate dehydrogenase [NAD(+)] to synthesize sn-glycerol 3-phosphate. Second, the mitochondrial outer membrane enzyme glycerol-3-phosphate acyltransferase esterifies an acyl-group to the sn-1 position of sn-glycerol 3-phosphate to form 1-acyl-sn-glycerol 3-phosphate (lysophosphatidic acid or LPA). Third, the enzyme 1-acyl-sn-glycerol-3-phosphate acyltransferase converts LPA into phosphatidic acid (PA or 1,2-diacyl-sn-glycerol 3-phosphate) by esterifying an acyl-group to the sn-2 position of the glycerol backbone. PA is then transferred to the inner mitochondrial membrane to continue cardiolipin synthesis. Fourth, magnesium-dependent phosphatidate cytidylyltransferase catalyzes the conversion of PA into CDP-diacylglycerol. Fifth, CDP-diacylglycerol--glycerol-3-phosphate 3-phosphatidyltransferase synthesizes phosphatidylglycerophosphate (PGP). Sixth, phosphatidylglycerophosphatase and protein-tyrosine phosphatase dephosphorylates PGP to form phosphatidylglycerol (PG). Last, cardiolipin synthase catalyzes the synthesis of cardiolipin by transferring a phosphatidyl group from a second CDP-diacylglycerol to PG. It requires a divalent metal cation cofactor.

Reactions among these elements:
1. Dihydroxyacetone phosphate + NADH => Glycerol 3-phosphate + NAD; enzyme: Glycerol-3-phosphate dehydrogenase [NAD(+)], cytoplasmic (Gpd1)
2. CDP-DG(16:1(9Z)/20:5(5Z,8Z,11Z,14Z,17Z)) + Glycerol 3-phosphate => PGP(16:1(9Z)/20:5(5Z,8Z,11Z,14Z,17Z)) + Cytidine monophosphate; enzyme: CDP-diacylglycerol--glycerol-3-phosphate 3-phosphatidyltransferase, mitochondrial
3. LysoPA(16:1(9Z)/0:0) + Eicosapentaenoyl-CoA => Coenzyme A + PA(16:1(9Z)/20:5(5Z,8Z,11Z,14Z,17Z)); enzyme: 1-Acyl-sn-glycerol-3-phosphate acyltransferase epsilon

Proteins:
Glycerol-3-phosphate dehydrogenase [NAD(+)], cytoplasmic (Gpd1, P13707); Glycerol-3-phosphate dehydrogenase [NAD(+)], cytoplasmic (Gpd1, Q5DTS5); 1-Acyl-sn-glycerol-3-phosphate acyltransferase epsilon (Agpat5, Q9D1E8); 1-acyl-sn-glycerol-3-phosphate acyltransferase epsilon (Agpat5, Q8CGN6); Phosphatidate cytidylyltransferase 2 (Cds2, Q99L43); Phosphatidate cytidylyltransferase 2 (Cds2, Q6NSU1); CDP-diacylglycerol--glycerol-3-phosphate 3-phosphatidyltransferase, mitochondrial (Pgs1, Q8BHF7); CDP-diacylglycerol--glycerol-3-phosphate 3-phosphatidyltransferase, mitochondrial (Pgs1, Q8R4R7); Phosphatidylglycerophosphatase and protein-tyrosine phosphatase 1 (Ptpmt1, Q66GT5); Phosphatidylglycerophosphatase and protein-tyrosine phosphatase 1 (Ptpmt1, Q9D622); Glycerol-3-phosphate acyltransferase; Cardiolipin synthase

Genes in the diagram:
Gpam, Crls1

Metabolites:
CDP-DG(16:1(9Z)/20:5(5Z,8Z,11Z,14Z,17Z)); CDP-DG(22:6(4Z,7Z,10Z,13Z,16Z,19Z)/22:5(4Z,7Z,10Z,13Z,16Z)); Coenzyme A; Cytidine monophosphate; Cytidine triphosphate; Dihydroxyacetone phosphate; Eicosapentaenoyl-CoA; Glycerol 3-phosphate; Hydrogen Ion; LysoPA(16:1(9Z)/0:0); NAD; NADH; PA(16:1(9Z)/20:5(5Z,8Z,11Z,14Z,17Z)); PG(16:0/16:0); PGP(16:1(9Z)/20:5(5Z,8Z,11Z,14Z,17Z)); Phosphate; Pyrophosphate; Water

References:
PMID 3027100, PMID 3755721, PMID 3015943, PMID 1721057, PMID 16682971, PMID 16141072